# Metabolic pathways - Amycolatopsis mongoliensis (part 9 of 10)
KEGG pathway amog01100
Organism: Amycolatopsis mongoliensis (Prokaryotes > Bacteria > Actinomycetota > Amycolatopsis)
Derived from the reference map by orthology, which does not show that the pathway is active here.

[Further reactions]
  Urea-1-carboxylate <=> CO2. Urea-1-carboxylate + H2O <=> 2 CO2 + 2 Ammonia (R00005, EC 3.5.1.54). Catalysed by allophanate hydrolase: QRX60_26965.
  Urea <=> HCO3-. Urea + 2 H2O <=> HCO3- + 2 Ammonia (R13420, EC 3.5.1.5). Catalysed by urease subunit alpha: QRX60_16455; urease subunit beta: QRX60_16450; urease subunit gamma: QRX60_16445.
  HCO3- <=> CO2. HCO3- + H+ <=> CO2 + H2O (R10092, EC 4.2.1.1). Catalysed by carbonic anhydrase: QRX60_14870, QRX60_24830, QRX60_24835, QRX60_37185, QRX60_45140.
  ADP-glucose <=> alpha-Maltose 1-phosphate. ADP-glucose + D-Glucose 1-phosphate <=> ADP + alpha-Maltose 1-phosphate (R11530, EC 2.4.1.342). Catalysed by alpha-maltose-1-phosphate synthase: glgA (QRX60_36505).
  alpha-Maltose 1-phosphate <=> Amylose. alpha-Maltose 1-phosphate + Amylose(n) <=> Orthophosphate + Amylose(n+2) (R09994, EC 2.4.99.16). Catalysed by starch synthase (maltosyl-transferring): QRX60_26765.
  Starch <=> alpha-D-Glucose. Starch + H2O <=> D-Glucose + Starch (R01790, EC 3.2.1.3). Catalysed by glucoamylase: QRX60_15845, QRX60_37325.
  Starch <=> Dextrin. Starch <=> Dextrin + Maltose (R02112, EC 3.2.1.1). Catalysed by maltose alpha-D-glucosyltransferase / alpha-amylase: treS (QRX60_26770).
  Maltodextrin <=> Maltose. Maltodextrin + H2O <=> Maltose (R11262, EC 3.2.1.1). Catalysed by maltose alpha-D-glucosyltransferase / alpha-amylase: treS.
  Maltose <=> D-Glucose. Maltose + H2O <=> 2 D-Glucose (R00028, EC 3.2.1.20). Catalysed by alpha-glucosidase: QRX60_08240, QRX60_24430, QRX60_34905, QRX60_50860.
  Maltose <=> alpha,alpha-Trehalose (R01557, EC 5.4.99.16). Catalysed by maltose alpha-D-glucosyltransferase / alpha-amylase: treS.
  Maltose <=> D-Glucose. Amylose + n D-Glucose <=> n Maltose (R05196, EC 2.4.1.25). Catalysed by 4-alpha-glucanotransferase: malQ.
  Maltose <=> alpha-Maltose 1-phosphate. ATP + Maltose <=> ADP + alpha-Maltose 1-phosphate (R09945, EC 2.7.1.175). Catalysed by maltokinase: QRX60_26775.
  S-Adenosyl-L-homocysteine <=> S-Inosyl-L-homocysteine. S-Adenosyl-L-homocysteine + H2O <=> S-Inosyl-L-homocysteine + Ammonia (R00193, EC 3.5.4.28). Catalysed by 5-methylthioadenosine/S-adenosylhomocysteine deaminase: QRX60_12020.
  4a-Hydroxytetrahydrobiopterin <=> Dihydrobiopterin. 4a-Hydroxytetrahydrobiopterin <=> Dihydrobiopterin + H2O (R04734, EC 4.2.1.96). Catalysed by 4a-hydroxytetrahydrobiopterin dehydratase: QRX60_19220.
  Tetrahydrobiopterin <=> 7,8-Dihydrobiopterin. Tetrahydrobiopterin + NADP+ <=> 7,8-Dihydrobiopterin + NADPH + H+ (R11765, EC 1.5.1.3). Catalysed by dihydrofolate reductase: QRX60_34435.
  Naringenin 7-O-beta-D-glucoside <=> Naringin. Naringin + H2O <=> Naringenin 7-O-beta-D-glucoside + beta-L-Rhamnose (R13064, EC 3.2.1.40). Catalysed by alpha-L-rhamnosidase: QRX60_39615, QRX60_43150.
  Naringenin <=> Naringenin 7-O-beta-D-glucoside. Naringenin 7-O-beta-D-glucoside + H2O <=> Naringenin + beta-D-Glucose (R13081, EC 3.2.1.21). Catalysed by beta-glucosidase: QRX60_02100, QRX60_04785, QRX60_15585, QRX60_21805, QRX60_29670, QRX60_30710, QRX60_31275, QRX60_35905, QRX60_42470, QRX60_43045, QRX60_44280; beta-glucosidase: QRX60_04775, QRX60_11060, QRX60_16875, QRX60_18745, QRX60_25945, QRX60_31280, QRX60_40200, QRX60_43215, QRX60_43630.
  Tyramine <=> 4-Hydroxyphenylacetaldehyde. Tyramine + H2O + Oxygen <=> 4-Hydroxyphenylacetaldehyde + Ammonia + Hydrogen peroxide (R02382, EC 1.4.3.21). Catalysed by primary-amine oxidase: QRX60_45020.
  Trehalose dimycolate <=> Mycolic acid. Trehalose dimycolate + H2O <=> Mycolic acid + Trehalose monomycolate (R13279). Catalysed by trehalose dimycolate hydrolase: QRX60_34190.
  L-2,4-Diaminobutanoate <=> 1,3-Diaminopropane. L-2,4-Diaminobutanoate <=> 1,3-Diaminopropane + CO2 (R07650, EC 4.1.1.86). Catalysed by L-2,4-diaminobutyrate decarboxylase: QRX60_27235.
  1,3-Diaminopropane <=> 3-Aminopropanal. 1,3-Diaminopropane + Oxygen + H2O <=> 3-Aminopropanal + Ammonia + Hydrogen peroxide (R03139, EC 1.4.3.21). Catalysed by primary-amine oxidase: QRX60_45020.
  Ectoine <=> 5-Hydroxyectoine. Ectoine + 2-Oxoglutarate + Oxygen <=> 5-Hydroxyectoine + Succinate + CO2 (R08050, EC 1.14.11.55). Catalysed by ectoine hydroxylase: thpD (QRX60_15695).
  (S)-4-Hydroxymandelonitrile <=> Dhurrin. Dhurrin + H2O <=> (S)-4-Hydroxymandelonitrile + beta-D-Glucose (R10035, EC 3.2.1.21). Catalysed by beta-glucosidase: QRX60_02100, QRX60_04785, QRX60_15585, QRX60_21805, QRX60_29670, QRX60_30710, QRX60_31275, QRX60_35905, QRX60_42470, QRX60_43045, QRX60_44280; beta-glucosidase: QRX60_04775, QRX60_11060, QRX60_16875, QRX60_18745, QRX60_25945, QRX60_31280, QRX60_40200, QRX60_43215, QRX60_43630.
  Sphinganine 1-phosphate <=> Ethanolamine phosphate. Sphinganine 1-phosphate <=> Ethanolamine phosphate + Hexadecanal (R02464, EC 4.1.2.27). Catalysed by sphinganine-1-phosphate aldolase: QRX60_39095.
  Sphinganine <=> Dihydroceramide. Dihydroceramide + H2O <=> Fatty acid + Sphinganine (R06518, EC 3.5.1.23). Catalysed by neutral ceramidase: QRX60_39110.
  Phytosphingosine <=> Phytoceramide. Phytoceramide + H2O <=> Fatty acid + Phytosphingosine (R06528, EC 3.5.1.23). Catalysed by neutral ceramidase: QRX60_39110.
  N-Acylsphingosine <=> Glucosylceramide. Glucosylceramide + H2O <=> D-Glucose + N-Acylsphingosine (R01498, EC 3.2.1.45). Catalysed by glucosylceramidase: QRX60_16825.
  Galactosylceramide <=> GM4. Galactosylceramide + N-Acetylneuraminate <=> GM4 + H2O (R04018, EC 3.2.1.18). Catalysed by sialidase-1: QRX60_33825, QRX60_34760, QRX60_35380.
  Reduced FMN <=> FMN. Reduced FMN + NADP+ <=> FMN + NADPH + H+ (R05706, EC 1.5.1.38). Catalysed by FMN reductase: QRX60_04735, QRX60_14180.
  Reduced FMN <=> Dimethylbenzimidazole. Reduced FMN + Oxygen <=> Dimethylbenzimidazole + D-Erythrose 4-phosphate + H2O (R09083, EC 1.13.11.79). Catalysed by 5,6-dimethylbenzimidazole synthase: bluB (QRX60_23680).
  Reduced FMN <=> Prenylated FMNH2. Dimethylallyl phosphate + Reduced FMN <=> Prenylated FMNH2 + Orthophosphate (R11225, EC 2.5.1.129). Catalysed by flavin prenyltransferase: QRX60_22760, QRX60_49275.
  L-Ribulose 5-phosphate <=> L-Ribulose. ATP + L-Ribulose <=> ADP + L-Ribulose 5-phosphate (R02439, EC 2.7.1.16). Catalysed by L-ribulokinase: araB.
  S-(Hydroxymethyl)glutathione <=> S-Formylglutathione. S-(Hydroxymethyl)glutathione + NAD+ <=> S-Formylglutathione + NADH + H+ (R06983, EC 1.1.1.284). Catalysed by S-(hydroxymethyl)glutathione dehydrogenase / alcohol dehydrogenase: QRX60_45420, QRX60_45495.
  (GalNAc)2 (GlcA)1 (S)2 <=> DWA-2. G12336 + H2O <=> DWA-2 + N-Acetylgalactosamine 4-sulfate (R07825, EC 3.2.1.35). Catalysed by hyaluronoglucosaminidase: QRX60_42160.
  D-Galacturonate <=> D-Galactaro-1,5-lactone. D-Galacturonate + NAD+ <=> D-Galactaro-1,5-lactone + NADH + H+ (R10841, EC 1.1.1.203). Catalysed by uronate dehydrogenase: QRX60_34340, QRX60_46690.
  Dopamine <=> 3,4-Dihydroxyphenylacetaldehyde. Dopamine + H2O + Oxygen <=> 3,4-Dihydroxyphenylacetaldehyde + Ammonia + Hydrogen peroxide (R04300, EC 1.4.3.21). Catalysed by primary-amine oxidase: QRX60_45020.
  5-Oxoproline <=> L-Glutamate. ATP + 5-Oxoproline + 2 H2O <=> ADP + Orthophosphate + L-Glutamate (R00251, EC 3.5.2.9). Catalysed by 5-oxoprolinase (ATP-hydrolysing) subunit A: QRX60_16795.
  Propanoate <=> Propanoyl-CoA. ATP + Propanoate + CoA <=> AMP + Diphosphate + Propanoyl-CoA (R00925, EC 6.2.1.1, 6.2.1.17). Catalysed by acetyl-CoA synthetase: acs, QRX60_39005, acsA, QRX60_43605; propionyl-CoA synthetase: QRX60_18135.
  Propanoate <=> Propanoyl phosphate. ATP + Propanoate <=> ADP + Propanoyl phosphate (R01353, EC 2.7.2.1). Catalysed by acetate kinase: QRX60_41280.
  D-Tagatose 6-phosphate <=> D-Tagatose 1,6-bisphosphate. D-Tagatose 6-phosphate + ATP <=> D-Tagatose 1,6-bisphosphate + ADP (R03236, EC 2.7.1.11). Catalysed by ATP-dependent phosphofructokinase / diphosphate-dependent phosphofructokinase: QRX60_26035.
  myo-Inositol 4-phosphate <=> myo-Inositol. myo-Inositol 4-phosphate + H2O <=> myo-Inositol + Orthophosphate (R01186, EC 3.1.3.25). Catalysed by myo-inositol-1(or 4)-monophosphatase: QRX60_08690, QRX60_17200, QRX60_26805.
  Glycerone <=> Glycerone phosphate. Phosphoenolpyruvate + Glycerone <=> Pyruvate + Glycerone phosphate (R01012, EC 2.7.1.121). Catalysed by phosphoenolpyruvate---glycerone phosphotransferase subunit DhaK: dhaK (QRX60_20735); phosphoenolpyruvate---glycerone phosphotransferase subunit DhaL: dhaL (QRX60_20740); phosphoenolpyruvate---glycerone phosphotransferase subunit DhaM: dhaM (QRX60_20745).
  4-Aminobutyraldehyde <=> 4-Aminobutanoate. 4-Aminobutyraldehyde + NADP+ + H2O <=> 4-Aminobutanoate + NADPH + H+ (R01986, EC 1.2.1.3). Catalysed by aldehyde dehydrogenase (NAD+): QRX60_06880, QRX60_23400, QRX60_45415, QRX60_45500.
  4-Aminobutyraldehyde <=> 4-Aminobutanoate. 4-Aminobutyraldehyde + NAD+ + H2O <=> 4-Aminobutanoate + NADH + H+ (R02549, EC 1.2.1.3). Catalysed by aldehyde dehydrogenase (NAD+): QRX60_06880, QRX60_23400, QRX60_45415, QRX60_45500.
  N-Methylputrescine <=> 1-Methylpyrrolinium. N-Methylputrescine + Oxygen + H+ <=> 1-Methylpyrrolinium + Hydrogen peroxide + Ammonia (R04027, EC 1.4.3.21). Catalysed by primary-amine oxidase: QRX60_45020.
  Putrescine <=> N-Acetylputrescine. Acetyl-CoA + Putrescine <=> CoA + N-Acetylputrescine (R01154, EC 2.3.1.57). Catalysed by diamine N-acetyltransferase: QRX60_24600.
  3,4-Dihydroxymandelaldehyde <=> 3,4-Dihydroxyphenylethyleneglycol. 3,4-Dihydroxyphenylethyleneglycol + NAD+ <=> 3,4-Dihydroxymandelaldehyde + NADH + H+ (R04880, EC 1.1.1.1). Catalysed by S-(hydroxymethyl)glutathione dehydrogenase / alcohol dehydrogenase: QRX60_45420, QRX60_45495; alcohol dehydrogenase, propanol-preferring: QRX60_16755, QRX60_23105, QRX60_41450.
  Creatinine <=> Creatine. Creatinine + H2O <=> Creatine (R01884, EC 3.5.2.10). Catalysed by creatinine amidohydrolase: QRX60_24215, QRX60_31445.
  Creatinine <=> N-Methylhydantoin. Creatinine + H2O <=> N-Methylhydantoin + Ammonia (R02922, EC 3.5.4.21). Catalysed by cytosine/creatinine deaminase: QRX60_28370.
  N-Methylhydantoin <=> N-Carbamoylsarcosine. ATP + N-Methylhydantoin + 2 H2O <=> ADP + Orthophosphate + N-Carbamoylsarcosine (R03187, EC 3.5.2.14). Catalysed by N-methylhydantoinase A: QRX60_20265, QRX60_28430, QRX60_29250, QRX60_32075, QRX60_45570, QRX60_45630; N-methylhydantoinase B: QRX60_20270, QRX60_28435, QRX60_32070, QRX60_45565, QRX60_45625.
  L-Glutamate 5-semialdehyde <=> L-Glutamate. L-Glutamate 5-semialdehyde + NAD+ + H2O <=> L-Glutamate + NADH + H+ (R00245, EC 1.2.1.88). Catalysed by 1-pyrroline-5-carboxylate dehydrogenase: pruA.
  Parapyruvate <=> Pyruvate. Parapyruvate <=> 2 Pyruvate (R00008, EC 4.1.3.17). Catalysed by 4-hydroxy-4-methyl-2-oxoglutarate aldolase: QRX60_32780.
  2-Dehydro-3-deoxy-L-galactonate <=> (4S)-4,6-Dihydroxy-2,5-dioxohexanoate. 2-Dehydro-3-deoxy-L-galactonate + NAD+ <=> (4S)-4,6-Dihydroxy-2,5-dioxohexanoate + NADH + H+ (R11035, EC 1.1.1.389). Catalysed by 2-dehydro-3-deoxy-L-galactonate 5-dehydrogenase: QRX60_44565.
  D-Galactose <=> D-Tagatose (R13545, EC 5.3.1.4). Catalysed by L-arabinose isomerase: araA, QRX60_37060.
  UDP-L-arabinose <=> UDP-L-arabinofuranose (R09009, EC 5.4.99.9). Catalysed by UDP-galactopyranose mutase: glf.
  Arabinan <=> L-Arabinose. Arabinan + H2O <=> Arabinan + L-Arabinose (R01762, EC 3.2.1.55). Catalysed by alpha-L-arabinofuranosidase: QRX60_22335; non-reducing end alpha-L-arabinofuranosidase: QRX60_39445, QRX60_39610, QRX60_42780.
  Lactose <=> alpha-D-Glucose + D-Galactose. Lactose + H2O <=> alpha-D-Glucose + D-Galactose (R01678, EC 3.2.1.23). Catalysed by beta-galactosidase: QRX60_31770, QRX60_37015, QRX60_43140.
  Raffinose <=> Sucrose. Raffinose + H2O <=> D-Galactose + Sucrose (R01103, EC 3.2.1.22). Catalysed by alpha-galactosidase: QRX60_31695; alpha-galactosidase: QRX60_01075, QRX60_01450, QRX60_01950, QRX60_13115, QRX60_39270, QRX60_39465.
  Melibiose <=> D-Glucose. Melibiose + H2O <=> D-Galactose + D-Glucose (R01101, EC 3.2.1.22). Catalysed by alpha-galactosidase: QRX60_31695; alpha-galactosidase: QRX60_01075, QRX60_01450, QRX60_01950, QRX60_13115, QRX60_39270, QRX60_39465.
  D-Gal alpha 1->6D-Gal alpha 1->6D-Glucose <=> D-Galactose. D-Gal alpha 1->6D-Gal alpha 1->6D-Glucose + H2O <=> D-Galactose + Melibiose (R05549, EC 3.2.1.22). Catalysed by alpha-galactosidase: QRX60_31695; alpha-galactosidase: QRX60_01075, QRX60_01450, QRX60_01950, QRX60_13115, QRX60_39270, QRX60_39465.
  Raffinose <=> Stachyose. Stachyose + H2O <=> Raffinose + D-Galactose (R03634, EC 3.2.1.22). Catalysed by alpha-galactosidase: QRX60_31695; alpha-galactosidase: QRX60_01075, QRX60_01450, QRX60_01950, QRX60_13115, QRX60_39270, QRX60_39465.
  sn-Glycerol 3-phosphate <=> Glycerol. sn-Glycerol 3-phosphate + H2O <=> Glycerol + Orthophosphate (R00841, EC 3.1.3.21). Catalysed by glycerol-1-phosphatase: QRX60_46980.
  sn-Glycerol 3-phosphate <=> Glycerone phosphate. sn-Glycerol 3-phosphate + NAD+ <=> Glycerone phosphate + NADH + H+ (R00842, EC 1.1.1.94). Catalysed by glycerol-3-phosphate dehydrogenase (NAD(P)+): QRX60_02035.
  sn-Glycerol 3-phosphate <=> Glycerone phosphate. sn-Glycerol 3-phosphate + NADP+ <=> Glycerone phosphate + NADPH + H+ (R00844, EC 1.1.1.94). Catalysed by glycerol-3-phosphate dehydrogenase (NAD(P)+): QRX60_02035.
  sn-Glycerol 3-phosphate <=> Glycerol. ATP + Glycerol <=> ADP + sn-Glycerol 3-phosphate (R00847, EC 2.7.1.30). Catalysed by glycerol kinase: glpK (QRX60_06660), glpK (QRX60_36235), glpK (QRX60_36250).
  sn-Glycerol 3-phosphate <=> Glycerone phosphate. sn-Glycerol 3-phosphate + FAD <=> Glycerone phosphate + FADH2 (R00848, EC 1.1.5.3). Catalysed by glycerol-3-phosphate dehydrogenase: QRX60_06650, QRX60_16595, glpD (QRX60_36255).
  Acylglycerone phosphate <=> O-Alkylglycerone phosphate. Acylglycerone phosphate + Long-chain alcohol <=> O-Alkylglycerone phosphate + Long-chain acid anion (R04311, EC 2.5.1.26). Catalysed by alkyldihydroxyacetonephosphate synthase: QRX60_16605.
  1,2-Diacyl-sn-glycerol <=> Phosphatidate. ATP + 1,2-Diacyl-sn-glycerol <=> ADP + Phosphatidate (R02240, EC 2.7.1.107). Catalysed by diacylglycerol kinase (ATP): QRX60_38415.
  N-Acetyl-D-glucosamine 6-phosphate <=> D-Glucosamine 6-phosphate. N-Acetyl-D-glucosamine 6-phosphate + H2O <=> D-Glucosamine 6-phosphate + Acetate (R02059, EC 3.5.1.25). Catalysed by N-acetylglucosamine-6-phosphate deacetylase: nagA (QRX60_12815), nagA (QRX60_28560), QRX60_44065.
  N-Acetyl-D-glucosamine 6-phosphate <=> N-Acetylmuramic acid 6-phosphate. (R)-Lactate + N-Acetyl-D-glucosamine 6-phosphate <=> N-Acetylmuramic acid 6-phosphate + H2O (R08555, EC 4.2.1.126). Catalysed by N-acetylmuramic acid 6-phosphate etherase: QRX60_14415.
  1-Aminocyclopropane-1-carboxylate <=> 2-Oxobutanoate. 1-Aminocyclopropane-1-carboxylate + H2O <=> 2-Oxobutanoate + Ammonia (R00997, EC 3.5.99.7). Catalysed by 1-aminocyclopropane-1-carboxylate deaminase: QRX60_47125.
  Phytic acid <=> D-myo-Inositol 1,2,4,5,6-pentakisphosphate. Phytic acid + H2O <=> D-myo-Inositol 1,2,4,5,6-pentakisphosphate + Orthophosphate (R03371, EC 3.1.3.8). Catalysed by 3-phytase: QRX60_25145.
  Lactosylceramide <=> Globotriaosylceramide. H2O + Globotriaosylceramide <=> D-Galactose + Lactosylceramide (R05961, EC 3.2.1.22). Catalysed by alpha-galactosidase: QRX60_31695; alpha-galactosidase: QRX60_01075, QRX60_01450, QRX60_01950, QRX60_13115, QRX60_39270, QRX60_39465.
  Globotriaosylceramide <=> Globoside. H2O + Globoside <=> N-Acetyl-D-galactosamine + Globotriaosylceramide (R05963, EC 3.2.1.52). Catalysed by hexosaminidase: QRX60_18130, QRX60_32540, QRX60_47180, QRX60_49330, QRX60_50070.
  GM3 <=> GM2. GM2 + H2O <=> GM3 + N-Acetyl-D-galactosamine (R06004, EC 3.2.1.52). Catalysed by hexosaminidase: QRX60_18130, QRX60_32540, QRX60_47180, QRX60_49330, QRX60_50070.
  Pectate <=> 4-(4-Deoxy-alpha-D-gluc-4-enuronosyl)-D-galacturonate. Pectate <=> 4-(4-Deoxy-alpha-D-gluc-4-enuronosyl)-D-galacturonate + Pectate (R02361, EC 4.2.2.2). Catalysed by pectate lyase: QRX60_36335, QRX60_36380; pectate lyase: QRX60_36385.
  CDP-diacylglycerol <=> Phosphatidylglycerophosphate. CDP-diacylglycerol + sn-Glycerol 3-phosphate <=> CMP + Phosphatidylglycerophosphate (R01801, EC 2.7.8.5). Catalysed by CDP-diacylglycerol---glycerol-3-phosphate 3-phosphatidyltransferase: pgsA (QRX60_48380).
  CDP-diacylglycerol + Phosphatidylglycerol <=> Cardiolipin. Phosphatidylglycerol + CDP-diacylglycerol <=> Cardiolipin + CMP (R02030, EC 2.7.8.41). Catalysed by cardiolipin synthase (CMP-forming): QRX60_38985.
  D-Glucose 6-phosphate <=> D-Glucose. ATP + D-Glucose <=> ADP + D-Glucose 6-phosphate (R00299, EC 2.7.1.2). Catalysed by glucokinase: QRX60_23775, QRX60_25985.
  D-Glucose 6-phosphate <=> D-Fructose 6-phosphate (R00771, EC 5.3.1.9). Catalysed by glucose-6-phosphate isomerase: QRX60_27945.
  D-Glucose 6-phosphate <=> 1D-myo-Inositol 3-phosphate (R07324, EC 5.5.1.4). Catalysed by myo-inositol-1-phosphate synthase: QRX60_11975, QRX60_50665.
  D-Ornithine <=> D-Arginine. D-Arginine + H2O <=> D-Ornithine + Urea (R02458, EC 3.5.3.10). Catalysed by guanidinobutyrase / D-arginase: speB (QRX60_26905).
  Lactosylceramide <=> Glucosylceramide. Lactosylceramide + H2O <=> Glucosylceramide + D-Galactose (R03355, EC 3.2.1.23). Catalysed by beta-galactosidase: QRX60_31770, QRX60_37015, QRX60_43140.
  Lactosylceramide sulfate <=> Gangliotriaosylceramide-II3 sulfate. Gangliotriaosylceramide-II3 sulfate + H2O <=> Lactosylceramide sulfate + N-Acetyl-D-galactosamine (R12963, EC 3.2.1.52). Catalysed by hexosaminidase: QRX60_18130, QRX60_32540, QRX60_47180, QRX60_49330, QRX60_50070.
  Glutathione <=> Cys-Gly. Glutathione + H2O <=> Cys-Gly + L-Glutamate (R00494, EC 3.4.19.13). Catalysed by gamma-glutamyltranspeptidase / glutathione hydrolase: QRX60_10955, ggt (QRX60_27710).
  Cys-Gly <=> Glycine + L-Cysteine. Cys-Gly + H2O <=> L-Cysteine + Glycine (R00899, EC 3.4.11.1, 3.4.11.2). Catalysed by leucyl aminopeptidase: QRX60_05985, QRX60_24620; aminopeptidase N: pepN (QRX60_50825).
  Glutathione <=> (5-L-Glutamyl)-L-amino acid. Glutathione + L-Amino acid <=> Cys-Gly + (5-L-Glutamyl)-L-amino acid (R01262, EC 2.3.2.2). Catalysed by gamma-glutamyltranspeptidase / glutathione hydrolase: QRX60_10955, ggt.
  R-S-Glutathione <=> R-S-Cysteinylglycine. R-S-Glutathione + H2O <=> R-S-Cysteinylglycine + L-Glutamate (R03916, EC 2.3.2.2). Catalysed by gamma-glutamyltranspeptidase / glutathione hydrolase: QRX60_10955, ggt.
  R-S-Cysteinylglycine <=> S-Substituted L-cysteine. R-S-Cysteinylglycine + H2O <=> S-Substituted L-cysteine + Glycine (R04951, EC 3.4.11.1, 3.4.11.2). Catalysed by leucyl aminopeptidase: QRX60_05985, QRX60_24620; aminopeptidase N: pepN.
  Glutathione disulfide <=> Glutathione. Hydrogen peroxide + 2 Glutathione <=> Glutathione disulfide + 2 H2O (R00274, EC 1.11.1.9). Catalysed by glutathione peroxidase: QRX60_02430.
  L-Fuculose 1-phosphate <=> Glycerone phosphate. L-Fuculose 1-phosphate <=> Glycerone phosphate + (S)-Lactaldehyde (R02262, EC 4.1.2.17). Catalysed by L-fuculose-phosphate aldolase: QRX60_14915, QRX60_34420.
  L-Fucose <=> L-Fucono-1,5-lactone. L-Fucose + NAD+ <=> L-Fucono-1,5-lactone + NADH + H+ (R08926, EC 1.1.1.122). Catalysed by D-threo-aldose 1-dehydrogenase: QRX60_01505.
  L-Fucono-1,5-lactone <=> L-Fuconate. L-Fucono-1,5-lactone + H2O <=> L-Fuconate (R10689, EC 3.1.1.120). Catalysed by L-fucono-1,5-lactonase: QRX60_01500.
  Nitroalkane <=> Nitrite. Ethylnitronate + Oxygen + Reduced FMN <=> Acetaldehyde + Nitrite + FMN + H2O (R00025, EC 1.13.12.16). Catalysed by nitronate monooxygenase: QRX60_50055.
  Peptide <=> L-Proline. Peptide + H2O <=> L-Proline + Peptide (R00135, EC 3.4.11.5). Catalysed by proline iminopeptidase: pip (QRX60_05265), pip (QRX60_35170), pip (QRX60_38845).
  (R)-Malate <=> Pyruvate. (R)-Malate + NAD+ <=> Pyruvate + CO2 + NADH + H+ (R00215, EC 1.1.1.83). Catalysed by tartrate dehydrogenase/decarboxylase / D-malate dehydrogenase: QRX60_20165.
  4-Carboxy-4-hydroxy-2-oxoadipate <=> Oxaloacetate. 4-Carboxy-4-hydroxy-2-oxoadipate <=> Oxaloacetate + Pyruvate (R00350, EC 4.1.3.17). Catalysed by 4-hydroxy-4-methyl-2-oxoglutarate aldolase: QRX60_32780.
  4-Hydroxy-2-oxoglutarate <=> Glyoxylate. 4-Hydroxy-2-oxoglutarate <=> Pyruvate + Glyoxylate (R00470, EC 4.1.3.42). Catalysed by 2-dehydro-3-deoxyphosphogluconate aldolase / (4S)-4-hydroxy-2-oxoglutarate aldolase: QRX60_13135, QRX60_20870, eda, QRX60_43790.
  L-Asparagine <=> L-Aspartate. L-Asparagine + H2O <=> L-Aspartate + Ammonia (R00485, EC 3.5.1.1). Catalysed by L-asparaginase: QRX60_02025.
  L-Asparagine <=> L-Aspartate. ATP + L-Aspartate + L-Glutamine + H2O <=> AMP + Diphosphate + L-Asparagine + L-Glutamate (R00578, EC 6.3.5.4). Catalysed by asparagine synthase (glutamine-hydrolysing): asnB (QRX60_01230), asnB (QRX60_08475), asnB (QRX60_24700).
  ITP <=> IMP. ITP + H2O <=> IMP + Diphosphate (R00720, EC 3.6.1.66). Catalysed by XTP/dITP diphosphohydrolase: rdgB.
  ITP <=> IDP. ATP + IDP <=> ADP + ITP (R00722, EC 2.7.4.6). Catalysed by nucleoside-diphosphate kinase: ndk.
  Ethanol <=> Acetaldehyde. Ethanol + NADP+ <=> Acetaldehyde + NADPH + H+ (R00746, EC 1.1.1.2). Catalysed by alcohol dehydrogenase (NADP+): QRX60_09035, QRX60_51130.
  Ethanol <=> Acetaldehyde. Ethanol + NAD+ <=> Acetaldehyde + NADH + H+ (R00754, EC 1.1.1.1). Catalysed by S-(hydroxymethyl)glutathione dehydrogenase / alcohol dehydrogenase: QRX60_45420, QRX60_45495; alcohol dehydrogenase, propanol-preferring: QRX60_16755, QRX60_23105, QRX60_41450.
  D-Sorbitol <=> D-Fructose. D-Sorbitol + NAD+ <=> D-Fructose + NADH + H+ (R00875, EC 1.1.1.14). Catalysed by L-iditol 2-dehydrogenase: QRX60_43800.
  Dolichyl phosphate D-mannose <=> GDP-mannose + Dolichyl phosphate. GDP-mannose + Dolichyl phosphate <=> GDP + Dolichyl phosphate D-mannose (R01009, EC 2.4.1.83). Catalysed by dolichol-phosphate mannosyltransferase: QRX60_38195.
  D-Ribose <=> D-Ribose 5-phosphate. ATP + D-Ribose <=> ADP + D-Ribose 5-phosphate (R01051, EC 2.7.1.15). Catalysed by ribokinase: QRX60_11785, QRX60_34930, QRX60_41965.
  Butanal <=> Butanoyl-CoA. Butanal + CoA + NAD+ <=> Butanoyl-CoA + NADH + H+ (R01172, EC 1.2.1.10). Catalysed by acetaldehyde dehydrogenase: QRX60_29035, QRX60_35160.
  O-Acetyl-L-homoserine <=> L-Homocysteine. O-Acetyl-L-homoserine + Hydrogen sulfide <=> L-Homocysteine + Acetate (R01287, EC 2.5.1.49). Catalysed by O-acetylhomoserine (thiol)-lyase: QRX60_01020, QRX60_19800.
  5-Methylcytosine <=> Thymine. 5-Methylcytosine + H2O <=> Thymine + Ammonia (R01411, EC 3.5.4.1). Catalysed by cytosine/creatinine deaminase: QRX60_28370.
  D-Xylonate <=> 2-Dehydro-3-deoxy-D-xylonate. D-Xylonate <=> 2-Dehydro-3-deoxy-D-xylonate + H2O (R02429, EC 4.2.1.82). Catalysed by xylonate dehydratase: QRX60_40205.
  2-Dehydro-3-deoxy-D-xylonate <=> 2,5-Dioxopentanoate. 2-Dehydro-3-deoxy-D-xylonate <=> 2,5-Dioxopentanoate + H2O (R09186, EC 4.2.1.141). Catalysed by 2-dehydro-3-deoxy-D-arabinonate dehydratase: QRX60_43380, QRX60_45400.
  D-Xylose <=> D-Xylulose (R01432, EC 5.3.1.5). Catalysed by xylose isomerase: xylA.
  D-Xylose <=> Xylitol. Xylitol + Oxygen <=> D-Xylose + Hydrogen peroxide (R07152, EC 1.1.3.41). Catalysed by alditol oxidase: QRX60_36325.
  Cob(I)alamin <=> Cobamide coenzyme. ATP + Cob(I)alamin <=> Triphosphate + Cobamide coenzyme (R01492, EC 2.5.1.17). Catalysed by cob(I)alamin adenosyltransferase: QRX60_20615; cob(I)alamin adenosyltransferase: cobO.
  Deoxycytidine <=> dCMP. dCMP + H2O <=> Deoxycytidine + Orthophosphate (R01664, EC 3.1.3.5). Catalysed by 5'-nucleotidase: QRX60_12445; 5'-nucleotidase: QRX60_16155.
  Pyridoxal <=> Pyridoxine. Pyridoxine + NADP+ <=> Pyridoxal + NADPH + H+ (R01708, EC 1.1.1.65). Catalysed by pyridoxine 4-dehydrogenase: QRX60_08960, QRX60_14865, QRX60_18715, QRX60_20145, QRX60_42530, QRX60_49850.
  Pyridoxal <=> Pyridoxamine. Pyridoxamine + H2O + Oxygen <=> Pyridoxal + Ammonia + Hydrogen peroxide (R01710, EC 1.4.3.5). Catalysed by pyridoxamine 5'-phosphate oxidase: QRX60_11355, pdxH.
  Pyridoxal <=> Pyridoxine. Pyridoxine + Oxygen <=> Pyridoxal + Hydrogen peroxide (R01711, EC 1.4.3.5). Catalysed by pyridoxamine 5'-phosphate oxidase: QRX60_11355, pdxH.
  (R)-S-Lactoylglutathione <=> (R)-Lactate. (R)-S-Lactoylglutathione + H2O <=> Glutathione + (R)-Lactate (R01736, EC 3.1.2.6). Catalysed by hydroxyacylglutathione hydrolase: QRX60_40665.
  O-Acetyl-L-homoserine <=> L-Homoserine. Acetyl-CoA + L-Homoserine <=> CoA + O-Acetyl-L-homoserine (R01776, EC 2.3.1.31). Catalysed by homoserine O-acetyltransferase/O-succinyltransferase: QRX60_19805.
  Quinate <=> 3-Dehydroquinate. Quinate + NAD+ <=> 3-Dehydroquinate + NADH + H+ (R01872, EC 1.1.1.24). Catalysed by quinate/shikimate dehydrogenase (NAD+): QRX60_35955.
  D-Glucosamine <=> D-Glucosaminide. D-Glucosamine + D-Glucosaminide <=> D-Glucosaminide + H2O (R01966, EC 3.2.1.165). Catalysed by exo-1,4-beta-D-glucosaminidase: QRX60_34480, QRX60_47310.
  O-Acetyl-L-homoserine <=> L-Homocysteine. O-Acetyl-L-homoserine + Thiosulfate + Thioredoxin + H+ <=> L-Homocysteine + Sulfite + Thioredoxin disulfide + Acetate (R02026). Catalysed by cystathionine gamma-synthase: QRX60_11180, QRX60_18850; O-acetylhomoserine (thiol)-lyase: QRX60_01020, QRX60_19800.
  Imidazole-4-acetaldehyde <=> Imidazole-4-acetate. Imidazole-4-acetaldehyde + NAD+ + H2O <=> Imidazole-4-acetate + NADH + H+ (R04065, EC 1.2.1.3). Catalysed by aldehyde dehydrogenase (NAD+): QRX60_06880, QRX60_23400, QRX60_45415, QRX60_45500.
  Mannitol <=> D-Mannitol 1-phosphate. D-Mannitol 1-phosphate + H2O <=> Mannitol + Orthophosphate (R02167, EC 3.1.3.22). Catalysed by mannitol-1-/sugar-/sorbitol-6-phosphatase: QRX60_25745.
  Nicotinamide-beta-riboside <=> Nicotinamide. Nicotinamide-beta-riboside + Orthophosphate <=> Nicotinamide + alpha-D-Ribose 1-phosphate (R02294, EC 2.4.2.1). Catalysed by purine-nucleoside phosphorylase: QRX60_06745.
  Nicotinamide-beta-riboside <=> Nicotinamide D-ribonucleotide. Nicotinamide D-ribonucleotide + H2O <=> Nicotinamide-beta-riboside + Orthophosphate (R02323, EC 3.1.3.5). Catalysed by 5'-nucleotidase: QRX60_12445; 5'-nucleotidase: QRX60_16155.
  Nicotinamide D-ribonucleotide <=> NAD+. NAD+ + H2O <=> AMP + Nicotinamide D-ribonucleotide (R00103, EC 3.6.1.22). Catalysed by NAD+ diphosphatase: nudC.
  Nicotinamide D-ribonucleotide <=> NAD+. ATP + Nicotinamide D-ribonucleotide <=> Diphosphate + NAD+ (R00137, EC 2.7.7.18). Catalysed by nicotinate-nucleotide adenylyltransferase: nadD.
  Nicotinamide D-ribonucleotide <=> Nicotinate D-ribonucleotide. Nicotinamide D-ribonucleotide + H2O <=> Nicotinate D-ribonucleotide + Ammonia (R02322, EC 3.5.1.42). Catalysed by nicotinamide-nucleotide amidase: QRX60_48375.
  L-Rhamnose <=> L-Rhamnulose (R02437, EC 5.3.1.14). Catalysed by L-rhamnose isomerase / sugar isomerase: rhaI (QRX60_37050).
  L-Rhamnulose <=> L-Rhamnulose 1-phosphate. ATP + L-Rhamnulose <=> ADP + L-Rhamnulose 1-phosphate (R03014, EC 2.7.1.5). Catalysed by rhamnulokinase: QRX60_37065.
  Deoxycytidine <=> Deoxyuridine. Deoxycytidine + H2O <=> Deoxyuridine + Ammonia (R02485, EC 3.5.4.5). Catalysed by cytidine deaminase: QRX60_07020.
  Deoxyuridine <=> dUMP. ATP + Deoxyuridine <=> ADP + dUMP (R02099, EC 2.7.1.21). Catalysed by thymidine kinase: QRX60_38165.
  Deoxyuridine <=> dUMP. dUMP + H2O <=> Deoxyuridine + Orthophosphate (R02102, EC 3.1.3.5). Catalysed by 5'-nucleotidase: QRX60_12445; 5'-nucleotidase: QRX60_16155.
  Deoxyuridine <=> Uracil. Deoxyuridine + Orthophosphate <=> Uracil + 2-Deoxy-D-ribose 1-phosphate (R02484, EC 2.4.2.4, 2.4.2.1). Catalysed by thymidine phosphorylase: QRX60_07015; purine-nucleoside phosphorylase: QRX60_06745.
  2-Keto-D-gluconic acid <=> 6-Phospho-2-dehydro-D-gluconate. ATP + 2-Keto-D-gluconic acid <=> ADP + 6-Phospho-2-dehydro-D-gluconate (R02658, EC 2.7.1.13). Catalysed by dehydrogluconokinase: QRX60_13140.
  beta-D-Fructose 6-phosphate <=> alpha-D-Glucose 6-phosphate. alpha-D-Glucose 6-phosphate <=> beta-D-Fructose 6-phosphate (R02740, EC 5.3.1.9). Catalysed by glucose-6-phosphate isomerase: QRX60_27945.
  2-Deoxy-D-ribose 5-phosphate <=> D-Glyceraldehyde 3-phosphate. 2-Deoxy-D-ribose 5-phosphate <=> D-Glyceraldehyde 3-phosphate + Acetaldehyde (R01066, EC 4.1.2.4). Catalysed by deoxyribose-phosphate aldolase: deoC (QRX60_06875).
  2-Deoxy-D-ribose 5-phosphate <=> Deoxyribose. 2-Deoxy-D-ribose 5-phosphate + ADP <=> Deoxyribose + ATP (R02750, EC 2.7.1.15). Catalysed by ribokinase: QRX60_11785, QRX60_34930, QRX60_41965.
  3-Oxoacyl-[acyl-carrier protein] <=> (3R)-3-Hydroxyacyl-[acyl-carrier protein]. (3R)-3-Hydroxyacyl-[acyl-carrier protein] + NADP+ <=> 3-Oxoacyl-[acyl-carrier protein] + NADPH + H+ (R02767, EC 1.1.1.100). Catalysed by 3-oxoacyl-[acyl-carrier protein] reductase: QRX60_10365, QRX60_11730, QRX60_12235, QRX60_22565, QRX60_25515, QRX60_28445, QRX60_28970, QRX60_31620, fabG, QRX60_32715, QRX60_36280, QRX60_38705, QRX60_41845, QRX60_45085, QRX60_45485, QRX60_47905.
  UDP-N-acetylmuramoyl-L-alanine <=> UDP-N-acetylmuramoyl-L-alanyl-D-glutamate. ATP + UDP-N-acetylmuramoyl-L-alanine + D-Glutamate <=> ADP + Orthophosphate + UDP-N-acetylmuramoyl-L-alanyl-D-glutamate (R02783, EC 6.3.2.9). Catalysed by UDP-N-acetylmuramoylalanine--D-glutamate ligase: murD (QRX60_48240).
  UDP-N-acetylmuramoyl-L-alanyl-gamma-D-glutamyl-L-lysine <=> UDPMurNAc(oyl-L-Ala-D-gamma-Glu-L-Lys-D-Ala-D-Ala). ATP + UDP-N-acetylmuramoyl-L-alanyl-gamma-D-glutamyl-L-lysine + D-Alanyl-D-alanine <=> ADP + Orthophosphate + UDPMurNAc(oyl-L-Ala-D-gamma-Glu-L-Lys-D-Ala-D-Ala) (R04573, EC 6.3.2.10). Catalysed by UDP-N-acetylmuramoyl-tripeptide--D-alanyl-D-alanine ligase: murF.
  UDPMurNAc(oyl-L-Ala-D-gamma-Glu-L-Lys-D-Ala-D-Ala) <=> MurAc(oyl-L-Ala-D-gamma-Glu-L-Lys-D-Ala-D-Ala)-diphospho-undecaprenol. UDPMurNAc(oyl-L-Ala-D-gamma-Glu-L-Lys-D-Ala-D-Ala) + di-trans,poly-cis-Undecaprenyl phosphate <=> UMP + MurAc(oyl-L-Ala-D-gamma-Glu-L-Lys-D-Ala-D-Ala)-diphospho-undecaprenol (R05629, EC 2.7.8.13). Catalysed by phospho-N-acetylmuramoyl-pentapeptide-transferase: mraY.
